SRR9222196.asm1 (Gibbons-Lab/2021_microbiome_course_data): Glyoxylate and dicarboxylate metabolism
Organism: an organism or community that the file does not name
6 reactions and 10 genes.
The model file names no subsystems; reactions are grouped by the subsystem or pathway that their identifiers have in BiGG, VMH, KEGG or MetaCyc, so a group may be only a fragment of its pathway.

1. 2-dehydro-3-deoxy-phosphogluconate aldolase, EC 4.1.3.16, 4.1.3.42
   4 Hydroxy 2 oxoglutarate <=> Glyoxylate + Pyruvate  (cytosol)
   Genes: k141_10_12 and k141_17_1

2. Glyoxylate oxidase
   Glyoxylate + H2O + Nicotinamide adenine dinucleotide => 2 H+ + Nicotinamide adenine dinucleotide - reduced + Oxalate  (cytosol)
   Genes: k141_15_30 or k141_34_5

3. Serine-glyoxilate aminotransferase, EC 2.6.1.45
   Glyoxylate + L-Serine <=> Glycine + Hydroxypyruvate  (cytosol)

4. Glycine oxidase, EC 1.4.3.19, 1.4.3.3
   Glycine + H2O + O2 => Glyoxylate + Hydrogen peroxide + Ammonium  (cytosol)
   Genes: k141_28_183

5. Glycolate oxidase, EC 1.1.3.15
   Glycolate + O2 => Glyoxylate + Hydrogen peroxide  (cytosol)
   Genes: k141_37_164 or k141_37_165 or k141_37_338

6. (3R)-3-Hydroxybutanoyl-CoA hydro-lyase, EC 4.2.1.55
   (R)-3-Hydroxybutyryl-CoA <=> Crotonoyl-CoA + H2O  (cytosol)
   Genes: k141_22_16 or k141_47_475